Pentose phosphate pathway in an organism or community that the file does not name
Subsystem of Methylocystis_sp (SergioBordel/ModelsMethanotrophs), a genome-scale metabolic model of an organism or community that the file does not name. It holds 8 reactions and 14 genes.
The model file names no subsystems; reactions are grouped by the subsystem or pathway that their identifiers have in BiGG, VMH, KEGG or MetaCyc, so a group may be only a fragment of its pathway.

1. ATP:D-ribose 5-phosphotransferase, EC 2.7.1.15
   ATP + D-Ribose → ADP + H+ + ribose-5-phosphate  (cytosol_0)
   Genes: 6666666.293523.peg.1909 or 6666666.293523.peg.1914 or 6666666.293523.peg.1911

2. D ribose 5 phosphate aldose ketose isomerase, EC 5.3.1.6
   ribose-5-phosphate ⇌ D-Ribulose5-phosphate  (cytosol_0)
   Genes: 6666666.293523.peg.1681

3. D-Ribulose-5-phosphate 3-epimerase, EC 5.1.3.1
   D-Ribulose5-phosphate ⇌ D-Xylulose5-phosphate  (cytosol_0)
   Genes: 6666666.293523.peg.3147 or 6666666.293523.peg.1703

4. Sedoheptulose 7 phosphate D glyceraldehyde 3 phosphate glycolaldehyde transferase, EC 2.2.1.1
   Glyceraldehyde3-phosphate + Sedoheptulose7-phosphate ⇌ ribose-5-phosphate + D-Xylulose5-phosphate  (cytosol_0)
   Genes: 6666666.293523.peg.3142 or 6666666.293523.peg.2644 or 6666666.293523.peg.2643

5. ATP D ribose 5 phosphate diphosphotransferase, EC 2.7.6.1
   ATP + ribose-5-phosphate ⇌ AMP + H+ + PRPP  (cytosol_0)
   Genes: 6666666.293523.peg.3487 or 6666666.293523.peg.983

6. sedoheptulose 7 phosphate D glyceraldehyde 3 phosphate glyceronetransferase, EC 2.2.1.2
   Glyceraldehyde3-phosphate + Sedoheptulose7-phosphate ⇌ D-fructose-6-phosphate + D-Erythrose4-phosphate  (cytosol_0)
   Genes: 6666666.293523.peg.2634 or 6666666.293523.peg.2324

7. Deoxyribokinase, EC 2.7.1.15
   ADP + H+ + deoxyribose-5-phosphate → ATP + Thyminose  (cytosol_0)
   Genes: 6666666.293523.peg.1911 or 6666666.293523.peg.1914 or 6666666.293523.peg.1909

8. D-Glucono-1,5-lactone lactonohydrolase, EC 3.1.1.17
   H2O + Gluconolactone → H+ + GLCN  (cytosol_0)
   Genes: 6666666.293523.peg.4107

Genes: 6666666.293523.peg.1681, 6666666.293523.peg.1909, 6666666.293523.peg.1914, 6666666.293523.peg.1911, 6666666.293523.peg.3147, 6666666.293523.peg.1703, 6666666.293523.peg.2634, 6666666.293523.peg.2324, 6666666.293523.peg.3487, 6666666.293523.peg.983, 6666666.293523.peg.3142, 6666666.293523.peg.2644, 6666666.293523.peg.2643, 6666666.293523.peg.4107